Cardiolipin Biosynthesis CL(16:0/16:0/a-21:0/a-21:0) (SMP0301528)

Organism: Mus musculus
Category: Metabolite Pathway / Metabolic

Summary
Cardiolipin (CL) is an important component of the inner mitochondrial membrane where it constitutes about 20% of the total lipid composition. It is essential for the optimal function of numerous enzymes that are involved in mitochondrial energy metabolism (Wikipedia). Cardiolipin biosynthesis occurs mainly in the mitochondria, but there also exists an alternative synthesis route for CDP-diacylglycerol that takes place in the endoplasmic reticulum. This second route may supplement this pathway. All membrane-localized enzymes are coloured dark green in the image. First, dihydroxyacetone phosphate (or glycerone phosphate) from glycolysis is used by the cytosolic enzyme glycerol-3-phosphate dehydrogenase [NAD(+)] to synthesize sn-glycerol 3-phosphate. Second, the mitochondrial outer membrane enzyme glycerol-3-phosphate acyltransferase esterifies an acyl-group to the sn-1 position of sn-glycerol 3-phosphate to form 1-acyl-sn-glycerol 3-phosphate (lysophosphatidic acid or LPA). Third, the enzyme 1-acyl-sn-glycerol-3-phosphate acyltransferase converts LPA into phosphatidic acid (PA or 1,2-diacyl-sn-glycerol 3-phosphate) by esterifying an acyl-group to the sn-2 position of the glycerol backbone. PA is then transferred to the inner mitochondrial membrane to continue cardiolipin synthesis. Fourth, magnesium-dependent phosphatidate cytidylyltransferase catalyzes the conversion of PA into CDP-diacylglycerol. Fifth, CDP-diacylglycerol--glycerol-3-phosphate 3-phosphatidyltransferase synthesizes phosphatidylglycerophosphate (PGP). Sixth, phosphatidylglycerophosphatase and protein-tyrosine phosphatase dephosphorylates PGP to form phosphatidylglycerol (PG). Last, cardiolipin synthase catalyzes the synthesis of cardiolipin by transferring a phosphatidyl group from a second CDP-diacylglycerol to PG. It requires a divalent metal cation cofactor.

Reactions among these elements
1. Dihydroxyacetone phosphate + NADH => Glycerol 3-phosphate + NAD; catalysed by Glycerol-3-phosphate dehydrogenase [NAD(+)], cytoplasmic (Gpd1)

Proteins
Glycerol-3-phosphate dehydrogenase [NAD(+)], cytoplasmic (Gpd1, P13707); Glycerol-3-phosphate dehydrogenase [NAD(+)], cytoplasmic (Gpd1, Q5DTS5); 1-Acyl-sn-glycerol-3-phosphate acyltransferase epsilon (Agpat5, Q9D1E8); 1-acyl-sn-glycerol-3-phosphate acyltransferase epsilon (Agpat5, Q8CGN6); Phosphatidate cytidylyltransferase 2 (Cds2, Q99L43); Phosphatidate cytidylyltransferase 2 (Cds2, Q6NSU1); CDP-diacylglycerol--glycerol-3-phosphate 3-phosphatidyltransferase, mitochondrial (Pgs1, Q8BHF7); CDP-diacylglycerol--glycerol-3-phosphate 3-phosphatidyltransferase, mitochondrial (Pgs1, Q8R4R7); Phosphatidylglycerophosphatase and protein-tyrosine phosphatase 1 (Ptpmt1, Q66GT5); Phosphatidylglycerophosphatase and protein-tyrosine phosphatase 1 (Ptpmt1, Q9D622); Glycerol-3-phosphate acyltransferase; Cardiolipin synthase

Genes in the diagram
Gpam, Crls1

Metabolites
CDP-DG(14:0/14:0); CDP-DG(16:0/14:0); Coenzyme A; Cytidine monophosphate; Cytidine triphosphate; Dihydroxyacetone phosphate; Glycerol 3-phosphate; Hydrogen Ion; LysoPA(16:0/0:0); NAD; NADH; Oleoyl-CoA; PA(16:0/14:0); PG(16:0/16:0); PGP(16:0/14:0); Phosphate; Pyrophosphate; Tetradecanoyl-CoA ; Water

References
PMID 3027100, PMID 3755721, PMID 3015943, PMID 1721057, PMID 16682971, PMID 16141072